Reactions with no subsystem in an organism or community that the file does not name
Subsystem of BOFsensitivity_HTf1 (jdtibochab/sensitivityAnalysis), a genome-scale metabolic model of an organism or community that the file does not name. It holds 10 reactions and 46 genes.

- ADP [chloroplast] + 4 H+ [thylakoid] + Phosphate [chloroplast] -> ATP [chloroplast] + 3 H+ [chloroplast] + H2O [thylakoid]. ATP synthase (EC 3.6.3.14), encoded by maker_Scaffold_685-augustus-gene-0.113 and augustus_masked_Scaffold_1130-abinit-gene-0.2 and maker_Scaffold_1038-augustus-gene-0.43 and maker_Scaffold_156-augustus-gene-0.44 and snap_masked_Scaffold_291-abinit-gene-0.6 and (snap_masked_Scaffold_291-abinit-gene-0.19 or maker_Scaffold_1766-augustus-gene-0.20) and (maker_Scaffold_5-augustus-gene-0.201 or maker_Scaffold_2732-augustus-gene-0.8) and maker_Scaffold_930-augustus-gene-0.14 and genemark_Scaffold_1087-abinit-gene-0.4. Shen et al. measured the effects of trifloxystrobin on the expression of several mRNA in C. vulgaris including the alpha subunit of ATP Synthase. Subcellular localization prediction methods and literature sources indicate that the reaction is located in the mitochondrial membranes and also chloroplast thylakoid membranes. Gene matches with C. variabilis, C. subellipsoidea, and C. reinhardtii were identified. Reactions from C. reinhardtii. Closed in the default model.
- FAD + Succinate -> FADH2 + Fumarate in the chloroplast. succinate dehydrogenase (chloroplast) (EC 1.3.99.1), encoded by XM_001689790.1. Forde et al. measured the rate of synthesis of succinate dehydrogenase in the inner mitochondrial membrane of Chlorella fusca var. vacuolata. The reaction therefore takes place in the mitochondrion, but also possibly in the chloroplast Gene homology with C. variabilis and C. reinhardtii was identified. Reaction from C. reinhardtii.
- Isocitrate [chloroplast] <-> Isocitrate [cytoplasm]. ICITht, no gene assigned.
- 2 H+ [chloroplast] + 2 Plastocyanin(Cu2+) [thylakoid] + reduced plastoquinone [thylakoid] -> 4 H+ [thylakoid] + 2 Plastocyanin(Cu+) [thylakoid] + oxidized plastoquinone [thylakoid]. cytochrome b6/f complex (EC 1.10.99.1), encoded by snap_masked_Scaffold_1102-abinit-gene-0.8 and augustus_masked_Scaffold_1261-abinit-gene-0.7 and maker_Scaffold_665-snap-gene-0.1 and maker_Scaffold_555-augustus-gene-0.41. Cha et al. studied energy storage during photosynthesis in C. vulgaris. They assigned the energy from pulsed, time-resolved photoacoustics.to ferredoxin-NADP-reductase-ferredoxin and oxidized cytochrome b6/f complexes in one part of he linear electron transfer process. Gene matches with C. variabilis and C. reinhardtii were identified. Reaction from C. reinhardtii.
- Oxidized ferredoxin + Plastocyanin(Cu+) + photon (406 to 454 nm, indigo/blue) -> Reduced ferredoxin + Plastocyanin(Cu2+) in the thylakoid. photosystem I (blue light-activated), encoded by snap_masked_Scaffold_1102-abinit-gene-0.10 and maker_Scaffold_1102-snap-gene-0.11 and maker_Scaffold_1280-augustus-gene-0.117 and maker_Scaffold_1363-augustus-gene-0.48 and augustus_masked_Scaffold_115-abinit-gene-0.2 and genemark_Scaffold_1061-abinit-gene-0.20 and GL433837.1.286 and snap_masked_Scaffold_291-abinit-gene-0.25 and genemark_Scaffold_2058-abinit-gene-0.4 and genemark_Scaffold_1611-abinit-gene-0.13 and maker_Scaffold_615-augustus-gene-0.55. Cha et al. studied energy storage during photosynthesis in C. vulgaris. They measured cyclic electron flow in photosystems I and II. The reaction itself is taken from the C. reinhardtii model, and it is a reaction that is well-conserved across photosynthetic species. It is known to take place along the thylakoid membrane. Gene matches with C. variabilis, C. subellipsoidea, and C. reinhardtii. Reaction for C. reinhardtii.
- Reduced ferredoxin [thylakoid] + 2 H+ [chloroplast] + Plastocyanin(Cu2+) [thylakoid] -> Oxidized ferredoxin [thylakoid] + 2 H+ [thylakoid] + Plastocyanin(Cu+) [thylakoid]. Cyclic Electron Flow, encoded by maker_Scaffold_64-augustus-gene-0.252 and maker_Scaffold_1065-augustus-gene-0.34. Cha et al. studied energy storage during photosynthesis in C. vulgaris. They assigned the energy from pulsed, time-resolved photoacoustics.to ferredoxin-NADP-reductase-ferredoxin and oxidized cytochrome b6/f complexes in one part of he linear electron transfer process. Gene matches with C. variabilis and C. reinhardtii were identified. Reaction from C. reinhardtii.
- Oxidized ferredoxin + 2 Plastocyanin(Cu+) + 2 photon (662 to 691 nm, red) -> Reduced ferredoxin + 2 Plastocyanin(Cu2+) in the thylakoid. photosystem I (red light-activated), encoded by snap_masked_Scaffold_1102-abinit-gene-0.10 and maker_Scaffold_1102-snap-gene-0.11 and maker_Scaffold_1280-augustus-gene-0.117 and maker_Scaffold_1363-augustus-gene-0.48 and augustus_masked_Scaffold_115-abinit-gene-0.2 and genemark_Scaffold_1061-abinit-gene-0.20 and GL433837.1.286 and snap_masked_Scaffold_291-abinit-gene-0.25 and genemark_Scaffold_2058-abinit-gene-0.4 and genemark_Scaffold_1611-abinit-gene-0.13 and maker_Scaffold_615-augustus-gene-0.55. Cha et al. studied energy storage during photosynthesis in C. vulgaris. They measured cyclic electron flow in photosystems I and II. The reaction itself is taken from the C. reinhardtii model, and it is a reaction that is well-conserved across photosynthetic species. It is known to take place along the thylakoid membrane. Gene matches with C. variabilis, C. subellipsoidea, and C. reinhardtii. Reaction for C. reinhardtii.
- Reduced ferredoxin [thylakoid] + H+ [chloroplast] + NADP+ [chloroplast] -> Oxidized ferredoxin [thylakoid] + NADPH [chloroplast]. ferredoxin---NADP+ reductase (EC 1.18.1.2), no gene assigned. Morigasaki et al. compared Ferredoxin-NADP+ Oxidoreductase lsoenzymes from different organisms including Chlorella vulgaris, stating that the enzymes are located in the chloroplasts. Gene matches with C. variabilis, C. reinhartii, and V. carteri were identified. Reaction from C. reinhardtii.
- 2 H2O + 4 photon (378 to 482 nm, violet/blue) + 2 oxidized plastoquinone -> O2 (Dummy metabolite to resolve Type IV path) + 2 reduced plastoquinone in the thylakoid. photosystem II (blue light-activated), encoded by AB001684.1.35 and snap_masked_Scaffold_1102-abinit-gene-0.7 and genemark_Scaffold_1483-abinit-gene-0.1 and maker_Scaffold_2265-augustus-gene-0.19 and maker_Scaffold_346-augustus-gene-0.117 and augustus_masked_Scaffold_329-abinit-gene-0.14 and maker_Scaffold_21-augustus-gene-0.97 and maker_Scaffold_234-augustus-gene-0.193 and genemark_Scaffold_685-abinit-gene-0.25 and maker_Scaffold_520-augustus-gene-0.191 and maker_Scaffold_432-augustus-gene-0.15 and (maker_Scaffold_2779-augustus-gene-0.8 or maker_Scaffold_772-augustus-gene-0.94 or augustus_masked_Scaffold_1392-abinit-gene-0.1) and maker_Scaffold_1504-augustus-gene-0.25 and snap_masked_Scaffold_1078-abinit-gene-0.19 and maker_Scaffold_327-augustus-gene-0.92. Cha et al. studied energy storage during photosynthesis in C. vulgaris. They measured cyclic electron flow in photosystems I and II. The reaction itself is taken from the C. reinhardtii model, and it is a reaction that is well-conserved across photosynthetic species. It is known to take place along the thylakoid membrane. Gene matches with C. variabilis, C. subellipsoidea, and C. reinhardtii. Reaction for C. reinhardtii.
- 2 H2O + 4 photon (659 to 684 nm, red) + 2 oxidized plastoquinone -> O2 (Dummy metabolite to resolve Type IV path) + 2 reduced plastoquinone in the thylakoid. photosystem II (red light-activated), encoded by AB001684.1.35 and snap_masked_Scaffold_1102-abinit-gene-0.7 and genemark_Scaffold_1483-abinit-gene-0.1 and maker_Scaffold_2265-augustus-gene-0.19 and maker_Scaffold_346-augustus-gene-0.117 and augustus_masked_Scaffold_329-abinit-gene-0.14 and maker_Scaffold_21-augustus-gene-0.97 and maker_Scaffold_234-augustus-gene-0.193 and genemark_Scaffold_685-abinit-gene-0.25 and maker_Scaffold_520-augustus-gene-0.191 and maker_Scaffold_432-augustus-gene-0.15 and (maker_Scaffold_2779-augustus-gene-0.8 or maker_Scaffold_772-augustus-gene-0.94 or augustus_masked_Scaffold_1392-abinit-gene-0.1) and maker_Scaffold_1504-augustus-gene-0.25 and snap_masked_Scaffold_1078-abinit-gene-0.19 and maker_Scaffold_327-augustus-gene-0.92. Cha et al. studied energy storage during photosynthesis in C. vulgaris. They measured cyclic electron flow in photosystems I and II. The reaction itself is taken from the C. reinhardtii model, and it is a reaction that is well-conserved across photosynthetic species. It is known to take place along the thylakoid membrane. Gene matches with C. variabilis, C. subellipsoidea, and C. reinhardtii. Reaction for C. reinhardtii.